iMK_draft06 (jdtibochab/sensitivityAnalysis): Phosphoglycerolipid metabolism (part 1 of 5)
Organism: an organism or community that the file does not name
502 reactions and 28 genes.
The model file names no subsystems; reactions are grouped by the subsystem or pathway that their identifiers have in BiGG, VMH, KEGG or MetaCyc, so a group may be only a fragment of its pathway.

1. Serine decarboxylase (SERDC_m), EC 4.1.1.-
   H+ + L-Serine → CO2 + Ethanolamine  (mitochondria)
   Genes: CylT001063-RA or CylT023430-RA
   Note: Reaction included by getModelFromHomology

2. Glycerol kinase (GLYK), EC 2.7.1.30
   ATP C10H12N5O13P3 + Glycerol → ADP C10H12N5O10P2 + Glycerol 3-phosphate + H+  (cytosol)
   Genes: CylT004599-RA or CylT004692-RA or CylT007543-RA or CylT008181-RA or CylT009888-RA or CylT010945-RA or CylT013778-RA
   Note: Reaction included by getModelFromHomology

3. Glycerol 3 phosphate dehydrogenase  NAD (G3PD1ir), EC 1.1.1.8, 1.1.1.94
   Dihydroxyacetone phosphate + H+ + NADH ⇌ Glycerol 3-phosphate + NAD+  (cytosol)
   Genes: CylT000233-RA
   Note: Reaction included by getModelFromHomology

4. Glycerol-3-phosphate: acyl-coa acyltransferase (16:0) (G3PAT160_1), EC 2.3.1.15
   Glycerol 3-phosphate + Palmitoyl-CoA (n-C16:0CoA) → 1-hexadecanoyl-sn-glycerol 3-phosphate + CoA  (cytosol)
   Genes: CylT000200-RA
   Note: Reaction included by getModelFromHomology

5. 1-Hexadecanoyl-sn-glycerol-3-phosphate O-acyltransferase (C14:0) (CoA Substrate) (AGPATCOA_PALM_MYRS_c)
   1-hexadecanoyl-sn-glycerol 3-phosphate + Tetradecanoyl-CoA (n-C14:0CoA) → 1-hexadecanoyl-2-tetradecanoyl-sn-glycerol-3-phosphate + CoA  (cytosol)
   Genes: CylT015413-RA or CylT019863-RA or CylT019866-RA or CylT026847-RA or CylT026851-RA
   Note: Reaction included by getModelFromHomology

6. 1-Hexadecanoyl-sn-glycerol-3-phosphate O-acyltransferase (C16:0) (CoA Substrate) (AGPATCOA_PALM_PALM_c)
   1-hexadecanoyl-sn-glycerol 3-phosphate + Palmitoyl-CoA (n-C16:0CoA) → 1,2-dihexadecanoyl-sn-glycerol 3-phosphate + CoA  (cytosol)
   Genes: CylT015413-RA or CylT019863-RA or CylT019866-RA or CylT026847-RA or CylT026851-RA
   Note: Reaction included by getModelFromHomology

7. 1-Hexadecanoyl-sn-glycerol-3-phosphate O-acyltransferase (C16:1(9Z)) (CoA Substrate) (AGPATCOA_PALM_HDE_c)
   1-hexadecanoyl-sn-glycerol 3-phosphate + Hexadecenoyl-CoA (n-C16:1CoA) → 1-hexadecanoyl-2-9-hexadecenoyl-sn-glycerol-3-phosphate + CoA  (cytosol)
   Genes: CylT015413-RA or CylT019863-RA or CylT019866-RA or CylT026847-RA or CylT026851-RA
   Note: Reaction included by getModelFromHomology

8. 1-Hexadecanoyl-sn-glycerol-3-phosphate O-acyltransferase (C18:0) (CoA Substrate) (AGPATCOA_PALM_STC_c)
   1-hexadecanoyl-sn-glycerol 3-phosphate + Octadecanoyl-coa → 1-hexadecanoyl-2-octadecanoyl-sn-glycerol-3-phosphate + CoA  (cytosol)
   Genes: CylT015413-RA or CylT019863-RA or CylT019866-RA or CylT026847-RA or CylT026851-RA
   Note: Reaction included by getModelFromHomology

9. 1-Hexadecanoyl-sn-glycerol-3-phosphate O-acyltransferase (C18:1(9Z)) (CoA Substrate) (AGPATCOA_PALM_OLE_c)
   1-hexadecanoyl-sn-glycerol 3-phosphate + Octadecenoyl-CoA (n-C18:1CoA) → 1-hexadecanoyl,2-(9Z)-octadecenoyl-sn-glycerol 3-phosphate + CoA  (cytosol)
   Genes: CylT015413-RA or CylT019863-RA or CylT019866-RA or CylT026847-RA or CylT026851-RA
   Note: Reaction included by getModelFromHomology

10. 1-Hexadecanoyl-sn-glycerol-3-phosphate O-acyltransferase (C20:5(5Z,8Z,11Z,14Z,17Z)) (CoA Substrate) (AGPATCOA_PALM_EPA_c)
   1-hexadecanoyl-sn-glycerol 3-phosphate + Timnodonyl coenzyme A → 1-hexadecanoyl-2-5,8,11,14,17-eicosapentaenoyl-sn-glycerol-3-phosphate + CoA  (cytosol)
   Genes: CylT015413-RA or CylT019863-RA or CylT019866-RA or CylT026847-RA or CylT026851-RA
   Note: Reaction included by getModelFromHomology

11. 1-Hexadecanoyl-sn-glycerol-3-phosphate O-acyltransferase (C22:6(4Z,7Z,10Z,13Z,16Z,19Z)) (CoA Substrate) (AGPATCOA_PALM_DHA_c)
   1-hexadecanoyl-sn-glycerol 3-phosphate + Cervonyl coenzyme A → 1-hexadecanoyl-2-4,7,10,13,16,19-docosahexaenoyl-sn-glycerol-3-phosphate + CoA  (cytosol)
   Genes: CylT015413-RA or CylT019863-RA or CylT019866-RA or CylT026847-RA or CylT026851-RA
   Note: Reaction included by getModelFromHomology

12. Glycerol-3-phosphate: acyl-coa acyltransferase C16:1(9Z) (G3PAT1619Z_c)
   Glycerol 3-phosphate + Hexadecenoyl-CoA (n-C16:1CoA) → 1-hexadec-9-enoyl-sn-glycerol 3-phosphate + CoA  (cytosol)
   Genes: CylT000200-RA
   Note: Reaction included by getModelFromHomology

13. 1-9-Hexadecenoyl-sn-glycerol-3-phosphate O-acyltransferase (C14:0) (CoA Substrate) (AGPATCOA_HDE_MYRS_c)
   1-hexadec-9-enoyl-sn-glycerol 3-phosphate + Tetradecanoyl-CoA (n-C14:0CoA) → 1-9-hexadecenoyl-2-tetradecanoyl-sn-glycerol-3-phosphate + CoA  (cytosol)
   Genes: CylT015413-RA or CylT019863-RA or CylT019866-RA or CylT026847-RA or CylT026851-RA
   Note: Reaction included by getModelFromHomology

14. 1-9-Hexadecenoyl-sn-glycerol-3-phosphate O-acyltransferase (C16:0) (CoA Substrate) (AGPATCOA_HDE_PALM_c)
   1-hexadec-9-enoyl-sn-glycerol 3-phosphate + Palmitoyl-CoA (n-C16:0CoA) → 1-9-Hexadecenoyl-2-Hexadecanoyl-sn-glycerol-3-phosphate + CoA  (cytosol)
   Genes: CylT015413-RA or CylT019863-RA or CylT019866-RA or CylT026847-RA or CylT026851-RA
   Note: Reaction included by getModelFromHomology

15. 1-9-Hexadecenoyl-sn-glycerol-3-phosphate O-acyltransferase (C16:1(9Z)) (CoA Substrate) (AGPATCOA_HDE_HDE_c)
   1-hexadec-9-enoyl-sn-glycerol 3-phosphate + Hexadecenoyl-CoA (n-C16:1CoA) → 1,2-dihexadec-9-enoyl-sn-glycerol 3-phosphate + CoA  (cytosol)
   Genes: CylT015413-RA or CylT019863-RA or CylT019866-RA or CylT026847-RA or CylT026851-RA
   Note: Reaction included by getModelFromHomology

16. 1-9-Hexadecenoyl-sn-glycerol-3-phosphate O-acyltransferase (C18:0) (CoA Substrate) (AGPATCOA_HDE_STC_c)
   1-hexadec-9-enoyl-sn-glycerol 3-phosphate + Octadecanoyl-coa → 1-9-hexadecenoyl-2-octadecanoyl-sn-glycerol-3-phosphate + CoA  (cytosol)
   Genes: CylT015413-RA or CylT019863-RA or CylT019866-RA or CylT026847-RA or CylT026851-RA
   Note: Reaction included by getModelFromHomology

17. 1-9-Hexadecenoyl-sn-glycerol-3-phosphate O-acyltransferase (C18:1(9Z)) (CoA Substrate) (AGPATCOA_HDE_OLE_c)
   1-hexadec-9-enoyl-sn-glycerol 3-phosphate + Octadecenoyl-CoA (n-C18:1CoA) → 1-9-hexadecenoyl-2-9-octadecenoyl-sn-glycerol-3-phosphate + CoA  (cytosol)
   Genes: CylT015413-RA or CylT019863-RA or CylT019866-RA or CylT026847-RA or CylT026851-RA
   Note: Reaction included by getModelFromHomology

18. 1-9-Hexadecenoyl-sn-glycerol-3-phosphate O-acyltransferase (C20:5(5Z,8Z,11Z,14Z,17Z)) (CoA Substrate) (AGPATCOA_HDE_EPA_c)
   1-hexadec-9-enoyl-sn-glycerol 3-phosphate + Timnodonyl coenzyme A → 1-9-hexadecenoyl-2-5,8,11,14,17-eicosapentaenoyl-sn-glycerol-3-phosphate + CoA  (cytosol)
   Genes: CylT015413-RA or CylT019863-RA or CylT019866-RA or CylT026847-RA or CylT026851-RA
   Note: Reaction included by getModelFromHomology

19. 1-9-Hexadecenoyl-sn-glycerol-3-phosphate O-acyltransferase (C22:6(4Z,7Z,10Z,13Z,16Z,19Z)) (CoA Substrate) (AGPATCOA_HDE_DHA_c)
   1-hexadec-9-enoyl-sn-glycerol 3-phosphate + Cervonyl coenzyme A → 1-9-hexadecenoyl-2-4,7,10,13,16,19-docosahexaenoyl-sn-glycerol-3-phosphate + CoA  (cytosol)
   Genes: CylT015413-RA or CylT019863-RA or CylT019866-RA or CylT026847-RA or CylT026851-RA
   Note: Reaction included by getModelFromHomology

20. 1-9-hexadecenoyl-sn-glycerol-3-phosphate O-acyltransferase (24:0) (CoA Substrate) (AGPATCOA_HDE_TTC_c)
   1-hexadec-9-enoyl-sn-glycerol 3-phosphate + Lignocericyl coenzyme A → 1-9-hexadecenoyl-2-tetracosanoyl-sn-glycerol-3-phosphate + CoA  (cytosol)
   Genes: CylT015413-RA or CylT019863-RA or CylT019866-RA or CylT026847-RA or CylT026851-RA
   Note: Reaction included by getModelFromHomology

21. Glycerol-3-phosphate: acyl-coa acyltransferase (18:0) (G3PAT180_1)
   Glycerol 3-phosphate + Octadecanoyl-coa → 1-octadecanoyl-sn-glycerol 3-phosphate + CoA  (cytosol)
   Genes: CylT000200-RA
   Note: Reaction included by getModelFromHomology

22. 1-Octadecanoyl-sn-glycerol-3-phosphate O-acyltransferase (C14:0) (CoA Substrate) (AGPATCOA_STC_MYRS_c)
   1-octadecanoyl-sn-glycerol 3-phosphate + Tetradecanoyl-CoA (n-C14:0CoA) → 1-octadecanoyl-2-tetradecanoyl-sn-glycerol-3-phosphate + CoA  (cytosol)
   Genes: CylT015413-RA or CylT019863-RA or CylT019866-RA or CylT026847-RA or CylT026851-RA
   Note: Reaction included by getModelFromHomology

23. 1-Octadecanoyl-sn-glycerol-3-phosphate O-acyltransferase (C16:0) (CoA Substrate) (AGPATCOA_STC_PALM_c)
   1-octadecanoyl-sn-glycerol 3-phosphate + Palmitoyl-CoA (n-C16:0CoA) → 1-octadecanoyl-2-hexadecanoyl-sn-glycerol-3-phosphate + CoA  (cytosol)
   Genes: CylT015413-RA or CylT019863-RA or CylT019866-RA or CylT026847-RA or CylT026851-RA
   Note: Reaction included by getModelFromHomology

24. 1-Octadecanoyl-sn-glycerol-3-phosphate O-acyltransferase (C16:1(9Z)) (CoA Substrate) (AGPATCOA_STC_HDE_c)
   1-octadecanoyl-sn-glycerol 3-phosphate + Hexadecenoyl-CoA (n-C16:1CoA) → 1-octadecanoyl-2-9-hexadecenoyl-sn-glycerol-3-phosphate + CoA  (cytosol)
   Genes: CylT015413-RA or CylT019863-RA or CylT019866-RA or CylT026847-RA or CylT026851-RA
   Note: Reaction included by getModelFromHomology

25. 1-Octadecanoyl-sn-glycerol-3-phosphate O-acyltransferase (C18:0) (CoA Substrate) (AGPATCOA_STC_STC_c)
   1-octadecanoyl-sn-glycerol 3-phosphate + Octadecanoyl-coa → 1,2-dioctadecanoyl-sn-glycerol 3-phosphate + CoA  (cytosol)
   Genes: CylT015413-RA or CylT019863-RA or CylT019866-RA or CylT026847-RA or CylT026851-RA
   Note: Reaction included by getModelFromHomology

26. 1-Octadecanoyl-sn-glycerol-3-phosphate O-acyltransferase (C18:1(9Z)) (CoA Substrate) (AGPATCOA_STC_OLE_c)
   1-octadecanoyl-sn-glycerol 3-phosphate + Octadecenoyl-CoA (n-C18:1CoA) → 1-octadecanoyl,2-(9Z)-octadecenoyl-sn-glycerol 3-phosphate + CoA  (cytosol)
   Genes: CylT015413-RA or CylT019863-RA or CylT019866-RA or CylT026847-RA or CylT026851-RA
   Note: Reaction included by getModelFromHomology

27. 1-Octadecanoyl-sn-glycerol-3-phosphate O-acyltransferase (C20:5(5Z,8Z,11Z,14Z,17Z)) (CoA Substrate) (AGPATCOA_STC_EPA_c)
   1-octadecanoyl-sn-glycerol 3-phosphate + Timnodonyl coenzyme A → 1-octadecanoyl-2-5,8,11,14,17-eicosapentaenoyl-sn-glycerol-3-phosphate + CoA  (cytosol)
   Genes: CylT015413-RA or CylT019863-RA or CylT019866-RA or CylT026847-RA or CylT026851-RA
   Note: Reaction included by getModelFromHomology

28. 1-Octadecanoyl-sn-glycerol-3-phosphate O-acyltransferase (C22:6(4Z,7Z,10Z,13Z,16Z,19Z)) (CoA Substrate) (AGPATCOA_STC_DHA_c)
   1-octadecanoyl-sn-glycerol 3-phosphate + Cervonyl coenzyme A → 1-octadecanoyl-2-4,7,10,13,16,19-docosahexaenoyl-sn-glycerol-3-phosphate + CoA  (cytosol)
   Genes: CylT015413-RA or CylT019863-RA or CylT019866-RA or CylT026847-RA or CylT026851-RA
   Note: Reaction included by getModelFromHomology

29. Glycerol-3-phosphate: acyl-coa acyltransferase C18:1(9Z) (G3PAT1819Z_c)
   Glycerol 3-phosphate + Octadecenoyl-CoA (n-C18:1CoA) → 1-octadec-9-enoyl-sn-glycerol 3-phosphate + CoA  (cytosol)
   Genes: CylT000200-RA
   Note: Reaction included by getModelFromHomology

30. 1-9-Octadecenoyl-sn-glycerol-3-phosphate O-acyltransferase (C14:0) (CoA Substrate) (AGPATCOA_OLE_MYRS_c)
   1-octadec-9-enoyl-sn-glycerol 3-phosphate + Tetradecanoyl-CoA (n-C14:0CoA) → 1-9-octadecenoyl-2-tetradecanoyl-sn-glycerol-3-phosphate + CoA  (cytosol)
   Genes: CylT015413-RA or CylT019863-RA or CylT019866-RA or CylT026847-RA or CylT026851-RA
   Note: Reaction included by getModelFromHomology

31. 1-octadec-9-enoyl-sn-glycerol 3-phosphateO-acyltransferase (n-C16:0) (CoA substrate) (AGPATCOA1819Z160)
   1-octadec-9-enoyl-sn-glycerol 3-phosphate + Palmitoyl-CoA (n-C16:0CoA) → 1-(9Z)-octadecenoyl,2-hexadecanoyl-sn-glycerol 3-phosphate + CoA  (cytosol)
   Genes: CylT015413-RA or CylT019863-RA or CylT019866-RA or CylT026847-RA or CylT026851-RA
   Note: Reaction included by getModelFromHomology

32. 1-9-Octadecenoyl-sn-glycerol-3-phosphate O-acyltransferase (C16:1(9Z)) (CoA Substrate) (AGPATCOA_OLE_HDE_c)
   1-octadec-9-enoyl-sn-glycerol 3-phosphate + Hexadecenoyl-CoA (n-C16:1CoA) → 1-(9Z)-octadecenoyl,2-(9Z)-hexadecenoyl-sn-glycerol 3-phosphate + CoA  (cytosol)
   Genes: CylT015413-RA or CylT019863-RA or CylT019866-RA or CylT026847-RA or CylT026851-RA
   Note: Reaction included by getModelFromHomology

33. 1-9-Octadecenoyl-sn-glycerol-3-phosphate O-acyltransferase (C18:0) (CoA Substrate) (AGPATCOA_OLE_STC_c)
   1-octadec-9-enoyl-sn-glycerol 3-phosphate + Octadecanoyl-coa → 1-9-octadecenoyl-2-octadecanoyl-sn-glycerol-3-phosphate + CoA  (cytosol)
   Genes: CylT015413-RA or CylT019863-RA or CylT019866-RA or CylT026847-RA or CylT026851-RA
   Note: Reaction included by getModelFromHomology

34. 1-9-Octadecenoyl-sn-glycerol-3-phosphate O-acyltransferase (C18:1(9Z)) (CoA Substrate) (AGPATCOA_OLE_OLE_c)
   1-octadec-9-enoyl-sn-glycerol 3-phosphate + Octadecenoyl-CoA (n-C18:1CoA) → 1,2-dioctadec-9-enoyl-sn-glycerol 3-phosphate + CoA  (cytosol)
   Genes: CylT015413-RA or CylT019863-RA or CylT019866-RA or CylT026847-RA or CylT026851-RA
   Note: Reaction included by getModelFromHomology

35. 1-9-Octadecenoyl-sn-glycerol-3-phosphate O-acyltransferase (C20:5(5Z,8Z,11Z,14Z,17Z)) (CoA Substrate) (AGPATCOA_OLE_EPA_c)
   1-octadec-9-enoyl-sn-glycerol 3-phosphate + Timnodonyl coenzyme A → 1-9-octadecenoyl-2-5,8,11,14,17-eicosapentaenoyl-sn-glycerol-3-phosphate + CoA  (cytosol)
   Genes: CylT015413-RA or CylT019863-RA or CylT019866-RA or CylT026847-RA or CylT026851-RA
   Note: Reaction included by getModelFromHomology

36. 1-9-Octadecenoyl-sn-glycerol-3-phosphate O-acyltransferase (C22:6(4Z,7Z,10Z,13Z,16Z,19Z)) (CoA Substrate) (AGPATCOA_OLE_DHA_c)
   1-octadec-9-enoyl-sn-glycerol 3-phosphate + Cervonyl coenzyme A → 1-9-octadecenoyl-2-4,7,10,13,16,19-docosahexaenoyl-sn-glycerol-3-phosphate + CoA  (cytosol)
   Genes: CylT015413-RA or CylT019863-RA or CylT019866-RA or CylT026847-RA or CylT026851-RA
   Note: Reaction included by getModelFromHomology

37. Glycerol-3-phosphate: acyl-coa acyltransferase C20:5(5Z,8Z,11Z,14Z,17Z) (G3PAT2055Z8Z11Z14Z17Z_c)
   Glycerol 3-phosphate + Timnodonyl coenzyme A → 1-(5Z,8Z,11Z,14Z,17Z)-Eicosapentaenoyl-sn-glycerol-3-phosphate + CoA  (cytosol)
   Genes: CylT000200-RA
   Note: Reaction included by getModelFromHomology

38. 1-5,8,11,14,17-Icosapentaenoyl-sn-glycerol-3-phosphate O-acyltransferase (C14:0) (CoA Substrate) (AGPATCOA_EPA_MYRS_c)
   1-(5Z,8Z,11Z,14Z,17Z)-Eicosapentaenoyl-sn-glycerol-3-phosphate + Tetradecanoyl-CoA (n-C14:0CoA) → 1-5,8,11,14,17-eicosapentaenoyl-2-tetradecanoyl-sn-glycerol-3-phosphate + CoA  (cytosol)
   Genes: CylT015413-RA or CylT019863-RA or CylT019866-RA or CylT026847-RA or CylT026851-RA
   Note: Reaction included by getModelFromHomology

39. 1-5,8,11,14,17-Icosapentaenoyl-sn-glycerol-3-phosphate O-acyltransferase (C16:0) (CoA Substrate) (AGPATCOA_EPA_PALM_c)
   1-(5Z,8Z,11Z,14Z,17Z)-Eicosapentaenoyl-sn-glycerol-3-phosphate + Palmitoyl-CoA (n-C16:0CoA) → 1-5,8,11,14,17-eicosapentaenoyl-2-hexadecanoyl-sn-glycerol-3-phosphate + CoA  (cytosol)
   Genes: CylT015413-RA or CylT019863-RA or CylT019866-RA or CylT026847-RA or CylT026851-RA
   Note: Reaction included by getModelFromHomology

40. 1-5,8,11,14,17-Icosapentaenoyl-sn-glycerol-3-phosphate O-acyltransferase (C16:1(9Z)) (CoA Substrate) (AGPATCOA_EPA_HDE_c)
   1-(5Z,8Z,11Z,14Z,17Z)-Eicosapentaenoyl-sn-glycerol-3-phosphate + Hexadecenoyl-CoA (n-C16:1CoA) → 1-5,8,11,14,17-eicosapentaenoyl-2-9-hexadecenoyl-sn-glycerol-3-phosphate + CoA  (cytosol)
   Genes: CylT015413-RA or CylT019863-RA or CylT019866-RA or CylT026847-RA or CylT026851-RA
   Note: Reaction included by getModelFromHomology

41. 1-5,8,11,14,17-Icosapentaenoyl-sn-glycerol-3-phosphate O-acyltransferase (C18:0) (CoA Substrate) (AGPATCOA_EPA_STC_c)
   1-(5Z,8Z,11Z,14Z,17Z)-Eicosapentaenoyl-sn-glycerol-3-phosphate + Octadecanoyl-coa → 1-5,8,11,14,17-eicosapentaenoyl-2-octadecanoyl-sn-glycerol-3-phosphate + CoA  (cytosol)
   Genes: CylT015413-RA or CylT019863-RA or CylT019866-RA or CylT026847-RA or CylT026851-RA
   Note: Reaction included by getModelFromHomology

42. 1-5,8,11,14,17-Icosapentaenoyl-sn-glycerol-3-phosphate O-acyltransferase (C18:1(9Z)) (CoA Substrate) (AGPATCOA_EPA_OLE_c)
   1-(5Z,8Z,11Z,14Z,17Z)-Eicosapentaenoyl-sn-glycerol-3-phosphate + Octadecenoyl-CoA (n-C18:1CoA) → 1-5,8,11,14,17-eicosapentaenoyl-2-9-octadecenoyl-sn-glycerol-3-phosphate + CoA  (cytosol)
   Genes: CylT015413-RA or CylT019863-RA or CylT019866-RA or CylT026847-RA or CylT026851-RA
   Note: Reaction included by getModelFromHomology

43. 1-5,8,11,14,17-Icosapentaenoyl-sn-glycerol-3-phosphate O-acyltransferase (C20:5(5Z,8Z,11Z,14Z,17Z)) (CoA Substrate) (AGPATCOA_EPA_EPA_c)
   1-(5Z,8Z,11Z,14Z,17Z)-Eicosapentaenoyl-sn-glycerol-3-phosphate + Timnodonyl coenzyme A → 1-5,8,11,14,17-eicosapentaenoyl-2-5,8,11,14,17-eicosapentaenoyl-sn-glycerol-3-phosphate + CoA  (cytosol)
   Genes: CylT015413-RA or CylT019863-RA or CylT019866-RA or CylT026847-RA or CylT026851-RA
   Note: Reaction included by getModelFromHomology

44. 1-5,8,11,14,17-Icosapentaenoyl-sn-glycerol-3-phosphate O-acyltransferase (C22:6(4Z,7Z,10Z,13Z,16Z,19Z)) (CoA Substrate) (AGPATCOA_EPA_DHA_c)
   1-(5Z,8Z,11Z,14Z,17Z)-Eicosapentaenoyl-sn-glycerol-3-phosphate + Cervonyl coenzyme A → 1-5,8,11,14,17-eicosapentaenoyl-2-4,7,10,13,16,19-docosahexaenoyl-sn-glycerol-3-phosphate + CoA  (cytosol)
   Genes: CylT015413-RA or CylT019863-RA or CylT019866-RA or CylT026847-RA or CylT026851-RA
   Note: Reaction included by getModelFromHomology

45. Glycerol-3-phosphate: acyl-coa acyltransferase C22:6(4Z,7Z,10Z,13Z,16Z,19Z) (G3PAT2264Z7Z10Z13Z16Z19Z_c)
   Cervonyl coenzyme A + Glycerol 3-phosphate → 1-4,7,10,13,16,19-Docosahexaenoyl-sn-glycerol-3-phosphate + CoA  (cytosol)
   Genes: CylT000200-RA
   Note: Reaction included by getModelFromHomology

46. 1-4,7,10,13,16,19-Docosahexaenoyl-sn-glycerol-3-phosphate O-acyltransferase (C14:0) (CoA Substrate) (AGPATCOA_DHA_MYRS_c)
   1-4,7,10,13,16,19-Docosahexaenoyl-sn-glycerol-3-phosphate + Tetradecanoyl-CoA (n-C14:0CoA) → 1-4,7,10,13,16,19-docosahexaenoyl-2-tetradecanoyl-sn-glycerol-3-phosphate + CoA  (cytosol)
   Genes: CylT015413-RA or CylT019863-RA or CylT019866-RA or CylT026847-RA or CylT026851-RA
   Note: Reaction included by getModelFromHomology

47. 1-4,7,10,13,16,19-Docosahexaenoyl-sn-glycerol-3-phosphate O-acyltransferase (C16:0) (CoA Substrate) (AGPATCOA_DHA_PALM_c)
   1-4,7,10,13,16,19-Docosahexaenoyl-sn-glycerol-3-phosphate + Palmitoyl-CoA (n-C16:0CoA) → 1-4,7,10,13,16,19-docosahexaenoyl-2-hexadecanoyl-sn-glycerol-3-phosphate + CoA  (cytosol)
   Genes: CylT015413-RA or CylT019863-RA or CylT019866-RA or CylT026847-RA or CylT026851-RA
   Note: Reaction included by getModelFromHomology

48. 1-4,7,10,13,16,19-Docosahexaenoyl-sn-glycerol-3-phosphate O-acyltransferase (C16:1(9Z)) (CoA Substrate) (AGPATCOA_DHA_HDE_c)
   1-4,7,10,13,16,19-Docosahexaenoyl-sn-glycerol-3-phosphate + Hexadecenoyl-CoA (n-C16:1CoA) → 1-4,7,10,13,16,19-docosahexaenoyl-2-9-hexadecenoyl-sn-glycerol-3-phosphate + CoA  (cytosol)
   Genes: CylT015413-RA or CylT019863-RA or CylT019866-RA or CylT026847-RA or CylT026851-RA
   Note: Reaction included by getModelFromHomology

49. 1-4,7,10,13,16,19-Docosahexaenoyl-sn-glycerol-3-phosphate O-acyltransferase (C18:0) (CoA Substrate) (AGPATCOA_DHA_STC_c)
   1-4,7,10,13,16,19-Docosahexaenoyl-sn-glycerol-3-phosphate + Octadecanoyl-coa → 1-4,7,10,13,16,19-docosahexaenoyl-2-octadecanoyl-sn-glycerol-3-phosphate + CoA  (cytosol)
   Genes: CylT015413-RA or CylT019863-RA or CylT019866-RA or CylT026847-RA or CylT026851-RA
   Note: Reaction included by getModelFromHomology

50. 1-4,7,10,13,16,19-Docosahexaenoyl-sn-glycerol-3-phosphate O-acyltransferase (C18:1(9Z)) (CoA Substrate) (AGPATCOA_DHA_OLE_c)
   1-4,7,10,13,16,19-Docosahexaenoyl-sn-glycerol-3-phosphate + Octadecenoyl-CoA (n-C18:1CoA) → 1-4,7,10,13,16,19-docosahexaenoyl-2-9-octadecenoyl-sn-glycerol-3-phosphate + CoA  (cytosol)
   Genes: CylT015413-RA or CylT019863-RA or CylT019866-RA or CylT026847-RA or CylT026851-RA
   Note: Reaction included by getModelFromHomology

51. 1-4,7,10,13,16,19-Docosahexaenoyl-sn-glycerol-3-phosphate O-acyltransferase (C20:5(5Z,8Z,11Z,14Z,17Z)) (CoA Substrate) (AGPATCOA_DHA_EPA_c)
   1-4,7,10,13,16,19-Docosahexaenoyl-sn-glycerol-3-phosphate + Timnodonyl coenzyme A → 1-4,7,10,13,16,19-docosahexaenoyl-2-5,8,11,14,17-eicosapentaenoyl-sn-glycerol-3-phosphate + CoA  (cytosol)
   Genes: CylT015413-RA or CylT019863-RA or CylT019866-RA or CylT026847-RA or CylT026851-RA
   Note: Reaction included by getModelFromHomology

52. 1-4,7,10,13,16,19-Docosahexaenoyl-sn-glycerol-3-phosphate O-acyltransferase (C22:6(4Z,7Z,10Z,13Z,16Z,19Z)) (CoA Substrate) (AGPATCOA_DHA_DHA_c)
   1-4,7,10,13,16,19-Docosahexaenoyl-sn-glycerol-3-phosphate + Cervonyl coenzyme A → 1-4,7,10,13,16,19-docosahexaenoyl-2-4,7,10,13,16,19-docosahexaenoyl-sn-glycerol-3-phosphate + CoA  (cytosol)
   Genes: CylT015413-RA or CylT019863-RA or CylT019866-RA or CylT026847-RA or CylT026851-RA
   Note: Reaction included by getModelFromHomology

53. Glycerol-3-phosphate: acyl-coa acyltransferase C18:2(9Z,12Z) (G3PAT182_9_12_c)
   Glycerol 3-phosphate + Linoleic coenzyme A → 1-octadec-9-12-dienoyl-sn-glycerol 3-phosphate + CoA  (cytosol)
   Genes: CylT000200-RA
   Note: Reaction included by getModelFromHomology

54. 1-(9Z,12Z)-octadecadienoyl-sn-glycerol-3-phosphate O-acyltransferase (18:2(9Z,12Z)) (CoA Substrate) (AGPATCOA_LNA_LNA_c)
   1-octadec-9-12-dienoyl-sn-glycerol 3-phosphate + Linoleic coenzyme A → 1,2-dioctadec-9-12-dienoyl-sn-glycerol 3-phosphate + CoA  (cytosol)
   Genes: CylT015413-RA or CylT019863-RA or CylT019866-RA or CylT026847-RA or CylT026851-RA
   Note: Reaction included by getModelFromHomology

55. Phosphoethanolamine cytidyltransferase (PETHCT), EC 2.7.7.14
   CTP C9H12N3O14P3 + Ethanolamine phosphate C2H7NO4P + H+ → CDPethanolamine C11H19N4O11P2 + Diphosphate  (cytosol)
   Genes: CylT001411-RA
   Note: Reaction included by getModelFromHomology

56. CDP-ethanolamine: diacylglycerol ethanolamine phosphotransferase (14:0/14:0) (ETHAPT_MYRS_MYRS_c)
   1,2-Diacyl-sn-glycerol (ditetradecanoyl, n-C14:0) + CDPethanolamine C11H19N4O11P2 → CMP C9H12N3O8P + H+ + Phosphatidylethanolamine (ditetradecanoyl, n-C14:0)  (cytosol)
   Genes: CylT001222-RA
   Note: Reaction included by getModelFromHomology

57. CDP-ethanolamine: diacylglycerol ethanolamine phosphotransferase (14:0/16:0) (ETHAPT_MYRS_PALM_c)
   1,2-Diacyl-sn-glycerol(14:0/16:0) + CDPethanolamine C11H19N4O11P2 → CMP C9H12N3O8P + H+ + Phosphatidylethanolamine(14:0/16:0)  (cytosol)
   Genes: CylT001222-RA
   Note: Reaction included by getModelFromHomology

58. CDP-ethanolamine: diacylglycerol ethanolamine phosphotransferase (14:0/16:1(9Z)) (ETHAPT_MYRS_HDE_c)
   1,2-Diacyl-sn-glycerol(14:0/16:1(9Z)) + CDPethanolamine C11H19N4O11P2 → CMP C9H12N3O8P + H+ + Phosphatidylethanolamine(14:0/16:1(9Z))  (cytosol)
   Genes: CylT001222-RA
   Note: Reaction included by getModelFromHomology

59. CDP-ethanolamine: diacylglycerol ethanolamine phosphotransferase (14:0/18:0) (ETHAPT_MYRS_STC_c)
   1,2-Diacyl-sn-glycerol(14:0/18:0) + CDPethanolamine C11H19N4O11P2 → CMP C9H12N3O8P + H+ + Phosphatidylethanolamine(14:0/18:0)  (cytosol)
   Genes: CylT001222-RA
   Note: Reaction included by getModelFromHomology

60. CDP-ethanolamine: diacylglycerol ethanolamine phosphotransferase (14:0/18:1(9Z)) (ETHAPT_MYRS_OLE_c)
   1,2-Diacyl-sn-glycerol(14:0/18:1(9Z)) + CDPethanolamine C11H19N4O11P2 → CMP C9H12N3O8P + H+ + Phosphatidylethanolamine(14:0/18:1(9Z))  (cytosol)
   Genes: CylT001222-RA
   Note: Reaction included by getModelFromHomology

61. CDP-ethanolamine: diacylglycerol ethanolamine phosphotransferase (14:0/20:5(5Z,8Z,11Z,14Z,17Z)) (ETHAPT_MYRS_EPA_c)
   1,2-Diacyl-sn-glycerol(14:0/20:5(5Z,8Z,11Z,14Z,17Z)) + CDPethanolamine C11H19N4O11P2 → CMP C9H12N3O8P + H+ + Phosphatidylethanolamine(14:0/20:5(5Z,8Z,11Z,14Z,17Z))  (cytosol)
   Genes: CylT001222-RA
   Note: Reaction included by getModelFromHomology

62. CDP-ethanolamine: diacylglycerol ethanolamine phosphotransferase (14:0/22:6(4Z,7Z,10Z,13Z,16Z,19Z)) (ETHAPT_MYRS_DHA_c)
   1,2-Diacyl-sn-glycerol(14:0/22:6(4Z,7Z,10Z,13Z,16Z,19Z)) + CDPethanolamine C11H19N4O11P2 → CMP C9H12N3O8P + H+ + Phosphatidylethanolamine(14:0/22:6(4Z,7Z,10Z,13Z,16Z,19Z))  (cytosol)
   Genes: CylT001222-RA
   Note: Reaction included by getModelFromHomology

63. CDP-ethanolamine: diacylglycerol ethanolamine phosphotransferase (16:0/14:0) (ETHAPT_PALM_MYRS_c)
   1,2-Diacyl-sn-glycerol(16:0/14:0) + CDPethanolamine C11H19N4O11P2 → CMP C9H12N3O8P + H+ + Phosphatidylethanolamine(16:0/14:0)  (cytosol)
   Genes: CylT001222-RA
   Note: Reaction included by getModelFromHomology

64. CDP-ethanolamine: diacylglycerol ethanolamine phosphotransferase (16:0/16:0) (ETHAPT_PALM_PALM_c)
   1,2-Diacyl-sn-glycerol (dihexadecanoyl, n-C16:0) + CDPethanolamine C11H19N4O11P2 → CMP C9H12N3O8P + H+ + Phosphatidylethanolamine (dihexadecanoyl, n-C16:0)  (cytosol)
   Genes: CylT001222-RA
   Note: Reaction included by getModelFromHomology

65. CDP-ethanolamine: diacylglycerol ethanolamine phosphotransferase (16:0/16:1(9Z)) (ETHAPT_PALM_HDE_c)
   1,2-Diacyl-sn-glycerol(16:0/16:1(9Z)) + CDPethanolamine C11H19N4O11P2 → CMP C9H12N3O8P + H+ + Phosphatidylethanolamine(16:0/16:1(9Z))  (cytosol)
   Genes: CylT001222-RA
   Note: Reaction included by getModelFromHomology

66. CDP-ethanolamine: diacylglycerol ethanolamine phosphotransferase (16:0/18:0) (ETHAPT_PALM_STC_c)
   1,2-Diacyl-sn-glycerol(16:0/18:0) + CDPethanolamine C11H19N4O11P2 → CMP C9H12N3O8P + H+ + Phosphatidylethanolamine(16:0/18:0)  (cytosol)
   Genes: CylT001222-RA
   Note: Reaction included by getModelFromHomology

67. CDP-ethanolamine: diacylglycerol ethanolamine phosphotransferase (16:0/18:1(9Z)) (ETHAPT_PALM_OLE_c)
   1,2-Diacyl-sn-glycerol (1-hexadecanoyl,2-(9Z)-octadecenoyl, 16:0/18:1(9Z)) + CDPethanolamine C11H19N4O11P2 → CMP C9H12N3O8P + H+ + Phosphatidylethanolamine(16:0/18:1(9Z))  (cytosol)
   Genes: CylT001222-RA
   Note: Reaction included by getModelFromHomology

68. CDP-ethanolamine: diacylglycerol ethanolamine phosphotransferase (16:0/20:5(5Z,8Z,11Z,14Z,17Z)) (ETHAPT_PALM_EPA_c)
   1,2-Diacyl-sn-glycerol(16:0/20:5(5Z,8Z,11Z,14Z,17Z)) + CDPethanolamine C11H19N4O11P2 → CMP C9H12N3O8P + H+ + Phosphatidylethanolamine(16:0/20:5(5Z,8Z,11Z,14Z,17Z))  (cytosol)
   Genes: CylT001222-RA
   Note: Reaction included by getModelFromHomology

69. CDP-ethanolamine: diacylglycerol ethanolamine phosphotransferase (16:0/22:6(4Z,7Z,10Z,13Z,16Z,19Z)) (ETHAPT_PALM_DHA_c)
   1,2-Diacyl-sn-glycerol(16:0/22:6(4Z,7Z,10Z,13Z,16Z,19Z)) + CDPethanolamine C11H19N4O11P2 → CMP C9H12N3O8P + H+ + Phosphatidylethanolamine(16:0/22:6(4Z,7Z,10Z,13Z,16Z,19Z))  (cytosol)
   Genes: CylT001222-RA
   Note: Reaction included by getModelFromHomology

70. CDP-ethanolamine: diacylglycerol ethanolamine phosphotransferase (16:1(9Z)/14:0) (ETHAPT_HDE_MYRS_c)
   1,2-Diacyl-sn-glycerol(16:1(9Z)/14:0) + CDPethanolamine C11H19N4O11P2 → CMP C9H12N3O8P + H+ + Phosphatidylethanolamine(16:1(9Z)/14:0)  (cytosol)
   Genes: CylT001222-RA
   Note: Reaction included by getModelFromHomology

71. CDP-ethanolamine: diacylglycerol ethanolamine phosphotransferase (16:1(9Z)/16:0) (ETHAPT_HDE_PALM_c)
   1,2-Diacyl-sn-glycerol(16:1(9Z)/16:0) + CDPethanolamine C11H19N4O11P2 → CMP C9H12N3O8P + H+ + Phosphatidylethanolamine(16:1(9Z)/16:0)  (cytosol)
   Genes: CylT001222-RA
   Note: Reaction included by getModelFromHomology

72. CDP-ethanolamine: diacylglycerol ethanolamine phosphotransferase (16:1(9Z)/16:1(9Z)) (ETHAPT_HDE_HDE_c)
   1,2-Diacyl-sn-glycerol (dihexadec-9-enoyl, n-C16:1) + CDPethanolamine C11H19N4O11P2 → CMP C9H12N3O8P + H+ + Phosphatidylethanolamine (dihexadec-9enoyl, n-C16:1)  (cytosol)
   Genes: CylT001222-RA
   Note: Reaction included by getModelFromHomology

73. CDP-ethanolamine: diacylglycerol ethanolamine phosphotransferase (16:1(9Z)/18:0) (ETHAPT_HDE_STC_c)
   1,2-Diacyl-sn-glycerol(16:1(9Z)/18:0) + CDPethanolamine C11H19N4O11P2 → CMP C9H12N3O8P + H+ + Phosphatidylethanolamine(16:1(9Z)/18:0)  (cytosol)
   Genes: CylT001222-RA
   Note: Reaction included by getModelFromHomology

74. CDP-ethanolamine: diacylglycerol ethanolamine phosphotransferase (16:1(9Z)/18:1(9Z)) (ETHAPT_HDE_OLE_c)
   1,2-Diacyl-sn-glycerol(16:1(9Z)/18:1(9Z)) + CDPethanolamine C11H19N4O11P2 → CMP C9H12N3O8P + H+ + Phosphatidylethanolamine(16:1(9Z)/18:1(9Z))  (cytosol)
   Genes: CylT001222-RA
   Note: Reaction included by getModelFromHomology

75. CDP-ethanolamine: diacylglycerol ethanolamine phosphotransferase (16:1(9Z)/20:5(5Z,8Z,11Z,14Z,17Z)) (ETHAPT_HDE_EPA_c)
   1,2-Diacyl-sn-glycerol(16:1(9Z)/20:5(5Z,8Z,11Z,14Z,17Z)) + CDPethanolamine C11H19N4O11P2 → CMP C9H12N3O8P + H+ + Phosphatidylethanolamine(16:1(9Z)/20:5(5Z,8Z,11Z,14Z,17Z))  (cytosol)
   Genes: CylT001222-RA
   Note: Reaction included by getModelFromHomology

76. CDP-ethanolamine: diacylglycerol ethanolamine phosphotransferase (16:1(9Z)/22:6(4Z,7Z,10Z,13Z,16Z,19Z)) (ETHAPT_HDE_DHA_c)
   1,2-Diacyl-sn-glycerol(16:1(9Z)/22:6(4Z,7Z,10Z,13Z,16Z,19Z)) + CDPethanolamine C11H19N4O11P2 → CMP C9H12N3O8P + H+ + Phosphatidylethanolamine(16:1(9Z)/22:6(4Z,7Z,10Z,13Z,16Z,19Z))  (cytosol)
   Genes: CylT001222-RA
   Note: Reaction included by getModelFromHomology

77. CDP-ethanolamine: diacylglycerol ethanolamine phosphotransferase (18:0/14:0) (ETHAPT_STC_MYRS_c)
   1,2-Diacyl-sn-glycerol(18:0/14:0) + CDPethanolamine C11H19N4O11P2 → CMP C9H12N3O8P + H+ + Phosphatidylethanolamine(18:0/14:0)  (cytosol)
   Genes: CylT001222-RA
   Note: Reaction included by getModelFromHomology

78. CDP-ethanolamine: diacylglycerol ethanolamine phosphotransferase (18:0/16:0) (ETHAPT_STC_PALM_c)
   1,2-Diacyl-sn-glycerol(18:0/16:0) + CDPethanolamine C11H19N4O11P2 → CMP C9H12N3O8P + H+ + Phosphatidylethanolamine(18:0/16:0)  (cytosol)
   Genes: CylT001222-RA
   Note: Reaction included by getModelFromHomology

79. CDP-ethanolamine: diacylglycerol ethanolamine phosphotransferase (18:0/16:1(9Z)) (ETHAPT_STC_HDE_c)
   1,2-Diacyl-sn-glycerol(18:0/16:1(9Z)) + CDPethanolamine C11H19N4O11P2 → CMP C9H12N3O8P + H+ + Phosphatidylethanolamine(18:0/16:1(9Z))  (cytosol)
   Genes: CylT001222-RA
   Note: Reaction included by getModelFromHomology

80. CDP-ethanolamine: diacylglycerol ethanolamine phosphotransferase (18:0/18:0) (ETHAPT_STC_STC_c)
   1,2-Diacyl-sn-glycerol (dioctadecanoyl, n-C18:0) + CDPethanolamine C11H19N4O11P2 → CMP C9H12N3O8P + H+ + Phosphatidylethanolamine (dioctadecanoyl, n-C18:0)  (cytosol)
   Genes: CylT001222-RA
   Note: Reaction included by getModelFromHomology

81. CDP-ethanolamine: diacylglycerol ethanolamine phosphotransferase (18:0/18:1(9Z)) (ETHAPT1801819Z)
   1,2-Diacyl-sn-glycerol (1-octadecanoyl,2-(9Z)-octadecenoyl, 18:0/18:1(9Z)) + CDPethanolamine C11H19N4O11P2 → CMP C9H12N3O8P + H+ + Phosphatidylethanolamine (18:0/18:1(9Z))  (cytosol)
   Genes: CylT001222-RA
   Note: Reaction included by getModelFromHomology

82. CDP-ethanolamine: diacylglycerol ethanolamine phosphotransferase (18:0/20:5(5Z,8Z,11Z,14Z,17Z)) (ETHAPT_STC_EPA_c)
   1,2-Diacyl-sn-glycerol(18:0/20:5(5Z,8Z,11Z,14Z,17Z)) + CDPethanolamine C11H19N4O11P2 → CMP C9H12N3O8P + H+ + Phosphatidylethanolamine(18:0/20:5(5Z,8Z,11Z,14Z,17Z))  (cytosol)
   Genes: CylT001222-RA
   Note: Reaction included by getModelFromHomology

83. CDP-ethanolamine: diacylglycerol ethanolamine phosphotransferase (18:0/22:6(4Z,7Z,10Z,13Z,16Z,19Z)) (ETHAPT_STC_DHA_c)
   1,2-Diacyl-sn-glycerol(18:0/22:6(4Z,7Z,10Z,13Z,16Z,19Z)) + CDPethanolamine C11H19N4O11P2 → CMP C9H12N3O8P + H+ + Phosphatidylethanolamine(18:0/22:6(4Z,7Z,10Z,13Z,16Z,19Z))  (cytosol)
   Genes: CylT001222-RA
   Note: Reaction included by getModelFromHomology

84. CDP-ethanolamine: diacylglycerol ethanolamine phosphotransferase (18:1(9Z)/14:0) (ETHAPT_OLE_MYRS_c)
   1,2-Diacyl-sn-glycerol(18:1(9Z)/14:0) + CDPethanolamine C11H19N4O11P2 → CMP C9H12N3O8P + H+ + Phosphatidylethanolamine(18:1(9Z)/14:0)  (cytosol)
   Genes: CylT001222-RA
   Note: Reaction included by getModelFromHomology

85. CDP-ethanolamine: diacylglycerol ethanolamine phosphotransferase (18:1(9Z)/16:0) (ETHAPT_OLE_PALM_c)
   1,2-Diacyl-sn-glycerol (1-(9Z)-octadecenoyl,2-hexadecanoyl, 18:1(9Z)/16:0) + CDPethanolamine C11H19N4O11P2 → CMP C9H12N3O8P + H+ + Phosphatidylethanolamine(18:1(9Z)/16:0)  (cytosol)
   Genes: CylT001222-RA
   Note: Reaction included by getModelFromHomology

86. CDP-ethanolamine: diacylglycerol ethanolamine phosphotransferase (18:1(9Z)/16:1(9Z)) (ETHAPT_OLE_HDE_c)
   1,2-Diacyl-sn-glycerol (1-(9Z)-octadecenoyl,2-(9Z)-hexadecenoyl, 18:1(9Z)/16:1(9Z)) + CDPethanolamine C11H19N4O11P2 → CMP C9H12N3O8P + H+ + Phosphatidylethanolamine(18:1(9Z)/16:1(9Z))  (cytosol)
   Genes: CylT001222-RA
   Note: Reaction included by getModelFromHomology

87. CDP-ethanolamine: diacylglycerol ethanolamine phosphotransferase (18:1(9Z)/18:0) (ETHAPT_OLE_STC_c)
   1,2-Diacyl-sn-glycerol(18:1(9Z)/18:0) + CDPethanolamine C11H19N4O11P2 → CMP C9H12N3O8P + H+ + Phosphatidylethanolamine(18:1(9Z)/18:0)  (cytosol)
   Genes: CylT001222-RA
   Note: Reaction included by getModelFromHomology

88. CDP-ethanolamine: diacylglycerol ethanolamine phosphotransferase (18:1(9Z)/18:1(9Z)) (ETHAPT_OLE_OLE_c)
   1,2-Diacyl-sn-glycerol (dioctadec-9-enoyl, n-C18 1) + CDPethanolamine C11H19N4O11P2 → CMP C9H12N3O8P + H+ + Phosphatidylethanolamine(18:1(9Z)/18:1(9Z))  (cytosol)
   Genes: CylT001222-RA
   Note: Reaction included by getModelFromHomology

89. CDP-ethanolamine: diacylglycerol ethanolamine phosphotransferase (18:1(9Z)/20:5(5Z,8Z,11Z,14Z,17Z)) (ETHAPT_OLE_EPA_c)
   1,2-Diacyl-sn-glycerol(18:1(9Z)/20:5(5Z,8Z,11Z,14Z,17Z)) + CDPethanolamine C11H19N4O11P2 → CMP C9H12N3O8P + H+ + Phosphatidylethanolamine(18:1(9Z)/20:5(5Z,8Z,11Z,14Z,17Z))  (cytosol)
   Genes: CylT001222-RA
   Note: Reaction included by getModelFromHomology

90. CDP-ethanolamine: diacylglycerol ethanolamine phosphotransferase (18:1(9Z)/22:6(4Z,7Z,10Z,13Z,16Z,19Z)) (ETHAPT_OLE_DHA_c)
   1,2-Diacyl-sn-glycerol(18:1(9Z)/22:6(4Z,7Z,10Z,13Z,16Z,19Z)) + CDPethanolamine C11H19N4O11P2 → CMP C9H12N3O8P + H+ + Phosphatidylethanolamine(18:1(9Z)/22:6(4Z,7Z,10Z,13Z,16Z,19Z))  (cytosol)
   Genes: CylT001222-RA
   Note: Reaction included by getModelFromHomology

91. CDP-ethanolamine: diacylglycerol ethanolamine phosphotransferase (20:5(5Z,8Z,11Z,14Z,17Z)/14:0) (ETHAPT_EPA_MYRS_c)
   1,2-Diacyl-sn-glycerol(20:5(5Z,8Z,11Z,14Z,17Z)/14:0) + CDPethanolamine C11H19N4O11P2 → CMP C9H12N3O8P + H+ + Phosphatidylethanolamine(20:5(5Z,8Z,11Z,14Z,17Z)/14:0)  (cytosol)
   Genes: CylT001222-RA
   Note: Reaction included by getModelFromHomology

92. CDP-ethanolamine: diacylglycerol ethanolamine phosphotransferase (20:5(5Z,8Z,11Z,14Z,17Z)/16:0) (ETHAPT_EPA_PALM_c)
   1,2-Diacyl-sn-glycerol(20:5(5Z,8Z,11Z,14Z,17Z)/16:0) + CDPethanolamine C11H19N4O11P2 → CMP C9H12N3O8P + H+ + Phosphatidylethanolamine(20:5(5Z,8Z,11Z,14Z,17Z)/16:0)  (cytosol)
   Genes: CylT001222-RA
   Note: Reaction included by getModelFromHomology